Pathway: Nitrogen cycle - Avibacterium paragallinarum
KEGG pathway apag01310
Organism: Avibacterium paragallinarum (Prokaryotes > Bacteria > other Gammaproteobacteria > Avibacterium)
The steps and any description are KEGG's general ones. This genome's genes are matched to them by orthology.
Class: Pathway map

This map is essentially the same as map00910 Nitrogen metabolism, but an emphasis here is how chemical compounds are transformed as a biogeochemical cycle and how different microorganisms are involved in specific transformation processes represented by KEGG module M numbers. They include: nitrogen fixation of converting atmospheric nitrogen to ammonia by diazotrophs, such as Rhizobium and Klebsiella, nitrification or oxidation of ammonia to nitrite and nitrate by denitrifying bacteria, such as Nitrosospira, denitrification or reduction of nitrate ultimately to molecular nitrogen by denitrifying bacteria, such as Pseudomonas, dissimilatory nitrate reduction from nitrate to ammonia by many bacteria including Enterobacteria, and annamox or anaerobic ammonium oxidation for conversion of nitrite and ammonium ion directly to molecular nitrogen by certain Planctomycetota. In the nitrogen cycle, eukaryotes are involved only in the energy-consuming assimilatory nitrate reduction. More details of organism groups responsible for each transformation step can be viewed from Taxonomy mapping.

## Denitrification, nitrate => nitrogen (module M00529, partly present)
(1) Nitrate => Nitrite. Nitrite + Acceptor + H2O <=> Nitrate + Reduced acceptor (R00798, EC 1.7.99.-). Catalysed by nitrate reductase (cytochrome): napA (EIA51_10245); nitrate reductase (cytochrome), electron transfer subunit: EIA51_10260.
Alternative to step 1: Nitrate => Nitrite. 2 Ferrocytochrome + Nitrate <=> 2 Ferricytochrome + Nitrite + H2O (R03071, EC 1.9.6.1). Catalysed by nitrate reductase (cytochrome): napA.
(2) Nitrite => Nitric oxide. Nitric oxide + H2O + Ferricytochrome c <=> Nitrite + Ferrocytochrome c + H+ (R00783, EC 1.7.2.1). Catalysed by nitrite reductase (NO-forming): nirK (EIA51_05025). Alternatively: Nitric oxide + H2O + Oxidized azurin <=> Nitrite + Reduced azurin + H+ (R00785, EC 1.7.2.1). Catalysed by nitrite reductase (NO-forming): nirK.
(3) Nitric oxide => Nitrous oxide. Reaction R00294. No gene is listed for this step.
(4) Nitrous oxide => Nitrogen. Reaction R02804. No gene is listed for this step.

## Further reactions
Nitrite => Ammonia. Ammonia + 2 H2O + 6 Ferricytochrome c <=> Nitrite + 6 Ferrocytochrome c + 6 H+ (R05712, EC 1.7.2.2). Catalysed by nitrite reductase (cytochrome c-552): nrfA (EIA51_03310).
